AGORA2 Streptococcus agalactiae GB00640: Cholesterol metabolism
Organism: Streptococcus agalactiae GB00640
4 reactions and 3 genes.

reaction | equation | compartment | EC | gene rule | PMID
DMATT: Dimethylallyltranstransferase | Dimethylallyl diphosphate + Isopentenyl diphosphate => Geranyl diphosphate + Diphosphate | cytosol | 2.5.1.1 | unknown genes and SAG0334_RS115525 | -
GRTT: Geranyltranstransferase | Geranyl diphosphate + Isopentenyl diphosphate => Farnesyl diphosphate + Diphosphate | cytosol | 2.5.1.10 | unknown genes and SAG0334_RS115525 and unknown gene) or SAG0334_RS115525 | -
FRTT: Farnesyltranstransferase | Farnesyl diphosphate + Isopentenyl diphosphate => 2-trans,6-trans,10-trans-geranylgeranyl diphosphate(3-) + Diphosphate | cytosol | 2.5.1.29 | SAG0334_RS118175 | -
FT: Farnesyltranstransferase (Trans, Trans, Cis-Geranylgeranyl Diphosphate-Generating) | Farnesyl diphosphate + Isopentenyl diphosphate => Diphosphate + trans,trans,cis-Geranylgeranyl diphosphate | cytosol | 2.5.1.- | SAG0334_RS114070 | -

Genes: SAG0334_RS115525, SAG0334_RS118175, SAG0334_RS114070